Reactions with no subsystem in an organism or community that the file does not name (part 2 of 2)
Subsystem of MEint2538 (celawson87/reverseEcology), a genome-scale metabolic model of an organism or community that the file does not name. It holds 211 reactions and 53 genes.

- Dodecanoyl-ACP + 1-dodecanoyl-sn-glycerol 3-phosphate → ACP + 1,2-didodecanoyl-sn-glycerol 3-phosphate in the cytosol. 1-tetradecanoyl-sn-glycerol 3-phosphate O-acyltransferase (n-C12:0) (EC 2.3.1.51), encoded by MEint2538_CDS_1329.
- CTP + 1,2-didodecanoyl-sn-glycerol 3-phosphate ⇌ CDP-1,2-didodecanoylglycerol in the cytosol. CDP-diacylglycerol synthetase (n-C12:0) (EC 2.7.7.41), encoded by MEint2538_CDS_1447.
- 10-methyl-trans-dodec-2-enoyl-ACP → 10-methyl-dodecanoyl-ACP in the cytosol. 10-methyl-trans-dodec-2-enoyl-ACP:NAD+ oxidoreductase (A-specific) (EC 1.3.1.0), encoded by MEint2538_CDS_1609.
- Malonyl-acyl-carrierprotein- + 10-methyl-dodecanoyl-ACP → ACP + 12-methyl-3-oxo-tetra-decanoyl-ACP in the cytosol. 10-methyl-dodecanoyl-ACP:malonyl-[acyl-carrier-protein] C-acyltransferase (decarboxylating) (EC 2.3.1.0), encoded by (MEint2538_CDS_1887 or MEint2538_CDS_1478 or MEint2538_CDS_1971) and MEint2538_CDS_1973.
- 12-methyl-3-oxo-tetra-decanoyl-ACP ⇌ 12-methyl-3-hydroxy-tetra-decanoyl-ACP in the cytosol. 12-methyl-3-oxo-tetra-decanoyl-ACP:NADP+ oxidoreductase (EC 1.1.1.0), encoded by MEint2538_CDS_1610.
- ALCTT ⇌ 2-Oxo-3-hydroxyisovalerate in the cytosol. 2-Acetolactate methylmutase (EC 5.4.99.3), encoded by MEint2538_CDS_1485.
- Isopentenyldiphosphate + pendp → all-trans-Hexaprenyl diphosphate in the cytosol. PPTT (EC 2.5.1.-, 2.5.1.33), encoded by MEint2538_CDS_1199.
- Isopentenyldiphosphate + all-trans-Hexaprenyl diphosphate → all-trans-Heptaprenyl diphosphate in the cytosol. trans-hexaprenyltranstransferase (EC 2.5.1.-, 2.5.1.30), encoded by MEint2538_CDS_1199.
- Isopentenyldiphosphate + all-trans-Heptaprenyl diphosphate → Farnesylfarnesylgeraniol in the cytosol. rxn12008 (EC 2.5.1.-), encoded by MEint2538_CDS_1199.
- Isopentenyldiphosphate + Farnesylfarnesylgeraniol → Solanesyl diphosphate in the cytosol. (E)-octaprenyl-diphosphate:isopentenyl-diphosphate (EC 2.5.1.-, 2.5.1.84, 2.5.1.85), encoded by MEint2538_CDS_1199.
- Palmitoyl-CoA + 1-hexadecanoyl-sn-glycerol 3-phosphate → 1,2-dihexadecanoyl-sn-glycerol 3-phosphate in the cytosol. palmitoyl-1-acylglycerol-3-phosphate O-acyltransferase (EC 2.3.1.51), encoded by MEint2538_CDS_1329.
- CTP + 1,2-dihexadecanoyl-sn-glycerol 3-phosphate ⇌ CDP-1,2-dihexadecanoylglycerol in the cytosol. CDP-diacylglycerol synthetase (n-C16:0) (EC 2.7.7.41), encoded by MEint2538_CDS_1447.
- 24 UDP-N-acetylglucosamine + Isohexadecanoyllipoteichoic acid (n=24), linked, unsubstituted ⇌ 24 UDP + Isohexadecanoyllipoteichoic acid (n=24), linked, N-acetyl-D-glucosamine in the cytosol. isohexadecanoyl-lipoteichoic acid synthesis (n=24), linked, N-acetylglucosamine substituted (EC 2.7.8.-), encoded by MEint2538_CDS_1750 or MEint2538_CDS_509.
- 24 UDP-N-acetylglucosamine + Stearoyllipoteichoic acid (n=24), linked, unsubstituted ⇌ 24 UDP + Stearoyllipoteichoic acid (n=24), linked, N-acetyl-D-glucosamine in the cytosol. stearoyl-lipoteichoic acid synthesis (n=24), linked, N-acetylglucosamine substituted (EC 2.7.8.-), encoded by MEint2538_CDS_1750 or MEint2538_CDS_509.
- fa6 → fa6coa in the cytosol. FACOAL160(ISO) (EC 6.2.1.3), encoded by MEint2538_CDS_1327 or MEint2538_CDS_1982 or MEint2538_CDS_1884.
- fa6coa + 1-isohexadecanoyl-sn-glycerol 3-phosphate → 1,2-diisohexadecanoyl-sn-glycerol 3-phosphate in the cytosol. isohexadecanoyl-1-acylglycerol-3-phosphate O-acyltransferase (EC 2.3.1.51), encoded by MEint2538_CDS_1329.
- CTP + 1,2-diisohexadecanoyl-sn-glycerol 3-phosphate ⇌ CDP-1,2-diisohexadecanoylglycerol in the cytosol. isohexadecanoyl-phosphatidate cytidylyltransferase (EC 2.7.7.41), encoded by MEint2538_CDS_1447.
- 7-methyl-trans-oct-2-enoyl-ACP → 7-methyl-octanoyl-ACP in the cytosol. 7-methyl-trans-oct-2-enoyl-ACP:NAD+ oxidoreductase (A-specific) (EC 1.3.1.0), encoded by MEint2538_CDS_1609.
- Malonyl-acyl-carrierprotein- + 7-methyl-octanoyl-ACP → ACP + 9-methyl-3-oxo-decanoyl-ACP in the cytosol. 7-methyl-octanoyl-ACP:malonyl-[acyl-carrier-protein] C-acyltransferase (decarboxylating) (EC 2.3.1.0), encoded by (MEint2538_CDS_1887 or MEint2538_CDS_1478 or MEint2538_CDS_1971) and MEint2538_CDS_1973.
- 9-methyl-3-oxo-decanoyl-ACP ⇌ 9-methyl-3-hydroxy-decanoyl-ACP in the cytosol. 9-methyl-3-oxo-decanoyl-ACP:NADP+ oxidoreductase (EC 1.1.1.0), encoded by MEint2538_CDS_1610.
- 15-methyl-trans-hexa-dec-2-enoyl-ACP → 15-methyl-hexa-decanoyl-ACP in the cytosol. 15-methyl-trans-hexa-dec-2-enoyl-ACP:NAD+ oxidoreductase (A-specific) (EC 1.3.1.0), encoded by MEint2538_CDS_1609.
- Dihydrolipoamide ⇌ Lipoamide in the cytosol. Dihydrolipoamide:NAD+ oxidoreductase (EC 1.8.1.4), encoded by MEint2538_CDS_1807.
- 4-methyl-trans-hex-2-enoyl-ACP → 4-methyl-hexanoyl-ACP in the cytosol. 4-methyl-trans-hex-2-enoyl-ACP:NAD+ oxidoreductase (A-specific) (EC 1.3.1.0), encoded by MEint2538_CDS_1609.
- Malonyl-acyl-carrierprotein- + 4-methyl-hexanoyl-ACP → ACP + 6-methyl-3-oxo-octanoyl-ACP in the cytosol. 4-methyl-hexanoyl-ACP:malonyl-[acyl-carrier-protein] C-acyltransferase (decarboxylating) (EC 2.3.1.0), encoded by (MEint2538_CDS_1887 or MEint2538_CDS_1478 or MEint2538_CDS_1971) and MEint2538_CDS_1973.
- 6-methyl-3-oxo-octanoyl-ACP ⇌ 6-methyl-3-hydroxy-octanoyl-ACP in the cytosol. 6-methyl-3-oxo-octanoyl-ACP:NADP+ oxidoreductase (EC 1.1.1.0), encoded by MEint2538_CDS_1610.
- Palmitoyl-ACP + 1-hexadecanoyl-sn-glycerol 3-phosphate → ACP + 1,2-dihexadecanoyl-sn-glycerol 3-phosphate in the cytosol. 1-hexadecanoyl-sn-glycerol 3-phosphate O-acyltransferase (n-C16:0) (EC 2.3.1.51), encoded by MEint2538_CDS_1329.
- 12-methyl-trans-tridec-2-enoyl-ACP → 12-methyl-tridecanoyl-ACP in the cytosol. 12-methyl-trans-tridec-2-enoyl-ACP:NAD+ oxidoreductase (A-specific) (EC 1.3.1.0), encoded by MEint2538_CDS_1609.
- Malonyl-acyl-carrierprotein- + 12-methyl-tridecanoyl-ACP → ACP + 14-methyl-3-oxo-pentadecanoyl-ACP in the cytosol. 12-methyl-tridecanoyl-ACP:malonyl-[acyl-carrier-protein] C-acyltransferase (decarboxylating) (EC 2.3.1.0), encoded by (MEint2538_CDS_1887 or MEint2538_CDS_1478 or MEint2538_CDS_1971) and MEint2538_CDS_1973.
- 14-methyl-3-oxo-pentadecanoyl-ACP ⇌ 14-methyl-3-hydroxy-pentadecanoyl-ACP in the cytosol. 14-methyl-3-oxo-pentadecanoyl-ACP:NADP+ oxidoreductase (EC 1.1.1.0), encoded by MEint2538_CDS_1610.
- fa11 → fa11coa in the cytosol. FACOAL170(ISO) (EC 6.2.1.3), encoded by MEint2538_CDS_1327 or MEint2538_CDS_1982 or MEint2538_CDS_1884.
- fa11coa + 1-isoheptadecanoyl-sn-glycerol 3-phosphate → 1,2-diisoheptadecanoyl-sn-glycerol 3-phosphate in the cytosol. isoheptadecanoyl-1-acylglycerol-3-phosphate O-acyltransferase (EC 2.3.1.51), encoded by MEint2538_CDS_1329.
- CTP + 1,2-diisoheptadecanoyl-sn-glycerol 3-phosphate ⇌ CDP-1,2-diisoheptadecanoylglycerol in the cytosol. isoheptadecanoyl-phosphatidate cytidylyltransferase (EC 2.7.7.41), encoded by MEint2538_CDS_1447.
- Citrate ⇌ Isocitrate in the cytosol. citrate hydro-lyase (EC 4.2.1.3), encoded by unknown genes and MEint2538_CDS_1824.
- 9-methyl-trans-dec-2-enoyl-ACP → 9-methyl-decanoyl-ACP in the cytosol. 9-methyl-trans-dec-2-enoyl-ACP:NAD+ oxidoreductase (A-specific) (EC 1.3.1.0), encoded by MEint2538_CDS_1609.
- Malonyl-acyl-carrierprotein- + 9-methyl-decanoyl-ACP → ACP + 11-methyl-3-oxo-dodecanoyl-ACP in the cytosol. 9-methyl-decanoyl-ACP:malonyl-[acyl-carrier-protein] C-acyltransferase (decarboxylating) (EC 2.3.1.0), encoded by (MEint2538_CDS_1887 or MEint2538_CDS_1478 or MEint2538_CDS_1971) and MEint2538_CDS_1973.
- 11-methyl-3-oxo-dodecanoyl-ACP ⇌ 11-methyl-3-hydroxy-dodecanoyl-ACP in the cytosol. 11-methyl-3-oxo-dodecanoyl-ACP:NADP+ oxidoreductase (EC 1.1.1.0), encoded by MEint2538_CDS_1610.
- alpha-Methyl-D-glucoside ⇌ D-Glucose + Methanol in the cytosol. beta-glucosidase (methyl-alpha-D-glucoside) (EC 3.2.1.21), encoded by MEint2538_CDS_1655.
- beta-Methylglucoside ⇌ D-Glucose + Methanol in the cytosol. beta-glucosidase (EC 3.2.1.21), encoded by MEint2538_CDS_1655.
- 4-methyl-trans-pent-2-enoyl-ACP → 4-methyl-pentanoyl-ACP in the cytosol. 4-methyl-trans-pent-2-enoyl-ACP:NAD+ oxidoreductase (A-specific) (EC 1.3.1.0), encoded by MEint2538_CDS_1609.
- Malonyl-acyl-carrierprotein- + 4-methyl-pentanoyl-ACP → ACP + 6-methyl-3-oxo-heptanoyl-ACP in the cytosol. 4-methyl-pentanoyl-ACP:malonyl-[acyl-carrier-protein] C-acyltransferase (decarboxylating) (EC 2.3.1.0), encoded by (MEint2538_CDS_1887 or MEint2538_CDS_1478 or MEint2538_CDS_1971) and MEint2538_CDS_1973.
- 6-methyl-3-oxo-heptanoyl-ACP ⇌ 6-methyl-3-hydroxy-heptanoyl-ACP in the cytosol. 6-methyl-3-oxo-heptanoyl-ACP:NADP+ oxidoreductase (EC 1.1.1.0), encoded by MEint2538_CDS_1610.
- fa1 → fa1coa in the cytosol. FACOAL140(ISO) (EC 6.2.1.3), encoded by MEint2538_CDS_1327 or MEint2538_CDS_1982 or MEint2538_CDS_1884.
- fa1coa + 1-isotetradecanoyl-sn-glycerol 3-phosphate → 1,2-diisotetradecanoyl-sn-glycerol 3-phosphate in the cytosol. isotetradecanoyl-1-acylglycerol-3-phosphate O-acyltransferase (EC 2.3.1.51), encoded by MEint2538_CDS_1329.
- CTP + 1,2-diisotetradecanoyl-sn-glycerol 3-phosphate ⇌ CDP-1,2-diisotetradecanoylglycerol in the cytosol. isotetradecanoyl-phosphatidate cytidylyltransferase (EC 2.7.7.41), encoded by MEint2538_CDS_1447.
- 6-methyl-trans-hept-2-enoyl-ACP → 6-methyl-heptanoyl-ACP in the cytosol. 6-methyl-trans-hept-2-enoyl-ACP:NAD+ oxidoreductase (A-specific) (EC 1.3.1.0), encoded by MEint2538_CDS_1609.
- Malonyl-acyl-carrierprotein- + 6-methyl-heptanoyl-ACP → ACP + 8-methyl-3-oxo-nonanoyl-ACP in the cytosol. 6-methyl-heptanoyl-ACP:malonyl-[acyl-carrier-protein] C-acyltransferase (decarboxylating) (EC 2.3.1.0), encoded by (MEint2538_CDS_1887 or MEint2538_CDS_1478 or MEint2538_CDS_1971) and MEint2538_CDS_1973.
- 8-methyl-3-oxo-nonanoyl-ACP ⇌ 8-methyl-3-hydroxy-nonanoyl-ACP in the cytosol. 8-methyl-3-oxo-nonanoyl-ACP:NADP+ oxidoreductase (EC 1.1.1.0), encoded by MEint2538_CDS_1610.
- 8-methyl-trans-dec-2-enoyl-ACP → 8-methyl-decanoyl-ACP in the cytosol. 8-methyl-trans-dec-2-enoyl-ACP:NAD+ oxidoreductase (A-specific) (EC 1.3.1.0), encoded by MEint2538_CDS_1609.
- Malonyl-acyl-carrierprotein- + 8-methyl-decanoyl-ACP → ACP + 10-methyl-3-oxo-dodecanoyl-ACP in the cytosol. 8-methyl-decanoyl-ACP:malonyl-[acyl-carrier-protein] C-acyltransferase (decarboxylating) (EC 2.3.1.0), encoded by (MEint2538_CDS_1887 or MEint2538_CDS_1478 or MEint2538_CDS_1971) and MEint2538_CDS_1973.
- 10-methyl-3-oxo-dodecanoyl-ACP ⇌ 10-methyl-3-hydroxy-dodecanoyl-ACP in the cytosol. 10-methyl-3-oxo-dodecanoyl-ACP:NADP+ oxidoreductase (EC 1.1.1.0), encoded by MEint2538_CDS_1610.
- Acetyl-CoA + Carboxybiotin-carboxyl-carrier protein → Malonyl-CoA + Holo-[carboxylase] in the cytosol. Acetyl-CoA:carbon-dioxide ligase (ADP-forming) (EC 6.4.1.2), encoded by MEint2538_CDS_1216 and MEint2538_CDS_1216.
- 2-C-methyl-D-erythritol2-4-cyclodiphosphate → 1-Hydroxy-2-methyl-2-butenyl 4-diphosphate in the cytosol. MECDPDH, encoded by MEint2538_CDS_1545.
- fa4 → fa4coa in the cytosol. FACOAL150(anteiso) (EC 6.2.1.3), encoded by MEint2538_CDS_1327 or MEint2538_CDS_1982 or MEint2538_CDS_1884.
- fa4coa + 1-anteisopentadecanoyl-sn-glycerol 3-phosphate → 1,2-dianteisopentadecanoyl-sn-glycerol 3-phosphate in the cytosol. anteisopentadecanoyl-1-acylglycerol-3-phosphate O-acyltransferase (EC 2.3.1.51), encoded by MEint2538_CDS_1329.
- CTP + 1,2-dianteisopentadecanoyl-sn-glycerol 3-phosphate ⇌ CDP-1,2-dianteisopentadecanoylglycerol in the cytosol. anteisopentadecanoyl-phosphatidate cytidylyltransferase (EC 2.7.7.41), encoded by MEint2538_CDS_1447.
- 24 UDP-N-acetylglucosamine + Palmitoyllipoteichoic acid (n=24), linked, unsubstituted ⇌ 24 UDP + Palmitoyllipoteichoic acid (n=24), linked, N-acetyl-D-glucosamine in the cytosol. palmitoyl-lipoteichoic acid synthesis (n=24), linked, N-acetylglucosamine substituted (EC 2.7.8.-), encoded by MEint2538_CDS_1750 or MEint2538_CDS_509.
- Hexadecenoyl-ACP + 1-hexadec-9-enoyl-sn-glycerol 3-phosphate → ACP + 1,2-dihexadec-9-enoyl-sn-glycerol 3-phosphate in the cytosol. 1-hexadec-7-enoyl-sn-glycerol 3-phosphate O-acyltransferase (n-C16:1) (EC 2.3.1.51), encoded by MEint2538_CDS_1329.
- CTP + 1,2-dihexadec-9-enoyl-sn-glycerol 3-phosphate ⇌ CDP-1,2-dihexadec-9-enoylglycerol in the cytosol. CDP-diacylglycerol synthetase (n-C16:1) (EC 2.7.7.41), encoded by MEint2538_CDS_1447.
- 4a-Hydroxytetrahydrobiopterin ⇌ Dihydrobiopterin in the cytosol. 4a-hydroxytetrahydrobiopterin hydro-lyase (EC 4.2.1.96), encoded by MEint2538_CDS_1033.
- 24 UDP-N-acetylglucosamine + Isotetradecanoyllipoteichoic acid (n=24), linked, unsubstituted ⇌ 24 UDP + Isotetradecanoyllipoteichoic acid (n=24), linked, N-acetyl-D-glucosamine in the cytosol. isotetradecanoyl-lipoteichoic acid synthesis (n=24), linked, N-acetylglucosamine substituted (EC 2.7.8.-), encoded by MEint2538_CDS_1750 or MEint2538_CDS_509.
- fa12 → fa12coa in the cytosol. FACOAL170(anteiso) (EC 6.2.1.3), encoded by MEint2538_CDS_1327 or MEint2538_CDS_1982 or MEint2538_CDS_1884.
- fa12coa + 1-anteisoheptadecanoyl-sn-glycerol 3-phosphate → 1,2-dianteisoheptadecanoyl-sn-glycerol 3-phosphate in the cytosol. anteisoheptadecanoyl-1-acylglycerol-3-phosphate O-acyltransferase (EC 2.3.1.51), encoded by MEint2538_CDS_1329.
- CTP + 1,2-dianteisoheptadecanoyl-sn-glycerol 3-phosphate ⇌ CDP-1,2-dianteisoheptadecanoylglycerol in the cytosol. anteisoheptadecanoyl-phosphatidate cytidylyltransferase (EC 2.7.7.41), encoded by MEint2538_CDS_1447.
- 5-methyl-trans-hex-2-enoyl-ACP → 5-methyl-hexanoyl-ACP in the cytosol. 5-methyl-trans-hex-2-enoyl-ACP:NAD+ oxidoreductase (A-specific) (EC 1.3.1.0), encoded by MEint2538_CDS_1609.
- Malonyl-acyl-carrierprotein- + 5-methyl-hexanoyl-ACP → ACP + 7-methyl-3-oxo-octanoyl-ACP in the cytosol. 5-methyl-hexanoyl-ACP:malonyl-[acyl-carrier-protein] C-acyltransferase (decarboxylating) (EC 2.3.1.0), encoded by (MEint2538_CDS_1887 or MEint2538_CDS_1478 or MEint2538_CDS_1971) and MEint2538_CDS_1973.
- 7-methyl-3-oxo-octanoyl-ACP ⇌ 7-methyl-3-hydroxy-octanoyl-ACP in the cytosol. 7-methyl-3-oxo-octanoyl-ACP:NADP+ oxidoreductase (EC 1.1.1.0), encoded by MEint2538_CDS_1610.
- Octadecanoyl-ACP + 1-octadecanoyl-sn-glycerol 3-phosphate → ACP + 1,2-dioctadecanoyl-sn-glycerol 3-phosphate in the cytosol. 1-octadecanoyl-sn-glycerol 3-phosphate O-acyltransferase (n-C18:0) (EC 2.3.1.51), encoded by MEint2538_CDS_1329.
- CTP + 1,2-dioctadecanoyl-sn-glycerol 3-phosphate ⇌ CDP-1,2-dioctadecanoylglycerol in the cytosol. CDP-diacylglycerol synthetase (n-C18:0) (EC 2.7.7.41), encoded by MEint2538_CDS_1447.
- 24 UDP-N-acetylglucosamine + Isoheptadecanoyllipoteichoic acid (n=24), linked, unsubstituted ⇌ 24 UDP + Isoheptadecanoyllipoteichoic acid (n=24), linked, N-acetyl-D-glucosamine in the cytosol. isoheptadecanoyl-lipoteichoic acid synthesis (n=24), linked, N-acetylglucosamine substituted (EC 2.7.8.-), encoded by MEint2538_CDS_1750 or MEint2538_CDS_509.
- 11-methyl-trans-dodec-2-enoyl-ACP → 11-methyl-dodecanoyl-ACP in the cytosol. 11-methyl-trans-dodec-2-enoyl-ACP:NAD+ oxidoreductase (A-specific) (EC 1.3.1.0), encoded by MEint2538_CDS_1609.
- Malonyl-acyl-carrierprotein- + 11-methyl-dodecanoyl-ACP → ACP + 13-methyl-3-oxo-tetra-decanoyl-ACP in the cytosol. 11-methyl-dodecanoyl-ACP:malonyl-[acyl-carrier-protein] C-acyltransferase (decarboxylating) (EC 2.3.1.0), encoded by (MEint2538_CDS_1887 or MEint2538_CDS_1478 or MEint2538_CDS_1971) and MEint2538_CDS_1973.
- 13-methyl-3-oxo-tetra-decanoyl-ACP ⇌ 13-methyl-3-hydroxy-tetra-decanoyl-ACP in the cytosol. 13-methyl-3-oxo-tetra-decanoyl-ACP:NADP+ oxidoreductase (EC 1.1.1.0), encoded by MEint2538_CDS_1610.
- 2-tetradec-7-enoyl-sn-glycerol 3-phosphate → Glycerol-3-phosphate + tetradecenoate in the cytosol. Lysophospholipase L2 (2-acylglycerophosphotidate, n-C14:1) (EC 3.1.1.5), encoded by MEint2538_CDS_1048.
- Undecaprenyl-diphospho-N-acetylmuramoyl-(N-acetylglucosamine)-L-alanyl-D-glutamyl-L-lysyl-D-alanyl-D-alanine → Undecaprenyl-diphospho-N-acetylmuramoyl-(N-acetylglucosamine)-L-alanyl-D-glutaminyl-L-lysyl-D-alanyl-D-alanine in the cytosol. Undecaprenyl-diphospho-N-acetylmuramoyl-(N-acetylglucosamine)- (EC 6.3.1.2), encoded by MEint2538_CDS_1800 or MEint2538_CDS_1798.
- gly-pro-L → Glycine + L-Proline in the cytosol. aminopeptidase, encoded by MEint2538_CDS_1852 or MEint2538_CDS_1794 or MEint2538_CDS_1808.
- Ala-Leu → L-Alanine + L-Leucine in the cytosol. aminopeptidase (EC 3.4.13.18), encoded by MEint2538_CDS_1852 or MEint2538_CDS_1794 or MEint2538_CDS_1808.
- 8-methyl-trans-non-2-enoyl-ACP → 8-methyl-nonanoyl-ACP in the cytosol. 8-methyl-trans-non-2-enoyl-ACP:NAD+ oxidoreductase (A-specific) (EC 1.3.1.0), encoded by MEint2538_CDS_1609.
- Malonyl-acyl-carrierprotein- + 8-methyl-nonanoyl-ACP → ACP + 10-methyl-3-oxo-undecanoyl-ACP in the cytosol. 8-methyl-nonanoyl-ACP:malonyl-[acyl-carrier-protein] C-acyltransferase (decarboxylating) (EC 2.3.1.0), encoded by (MEint2538_CDS_1887 or MEint2538_CDS_1478 or MEint2538_CDS_1971) and MEint2538_CDS_1973.
- 10-methyl-3-oxo-undecanoyl-ACP ⇌ 10-methyl-3-hydroxy-undecanoyl-ACP in the cytosol. 10-methyl-3-oxo-undecanoyl-ACP:NADP+ oxidoreductase (EC 1.1.1.0), encoded by MEint2538_CDS_1610.
- 14-methyl-trans-hexa-dec-2-enoyl-ACP → 14-methyl-hexa-decanoyl-ACP in the cytosol. 14-methyl-trans-hexa-dec-2-enoyl-ACP:NAD+ oxidoreductase (A-specific) (EC 1.3.1.0), encoded by MEint2538_CDS_1609.
- Tetradecenoyl-ACP + 1-tetradec-7-enoyl-sn-glycerol 3-phosphate → ACP + 1,2-ditetradec-7-enoyl-sn-glycerol 3-phosphate in the cytosol. 1-tetradec-7-enoyl-sn-glycerol 3-phosphate O-acyltransferase (n-C14:1) (EC 2.3.1.51), encoded by MEint2538_CDS_1329.
- CTP + 1,2-ditetradec-7-enoyl-sn-glycerol 3-phosphate ⇌ CDP-1,2-ditetradec-7-enoylglycerol in the cytosol. CDP-diacylglycerol synthetase (n-C14:1) (EC 2.7.7.41), encoded by MEint2538_CDS_1447.
- Malonyl-acyl-carrierprotein- + isobutyryl-ACP → ACP + 4-methyl-3-oxo-pentanoyl-ACP in the cytosol. 2-methylpropionyl-ACP:malonyl-[acyl-carrier-protein] C-acyltransferase (decarboxylating) (EC 2.3.1.0), encoded by (MEint2538_CDS_1887 or MEint2538_CDS_1478 or MEint2538_CDS_1971) and MEint2538_CDS_1973.
- 4-methyl-3-oxo-pentanoyl-ACP ⇌ 4-methyl-3-hydroxy-pentanoyl-ACP in the cytosol. 4-methyl-3-oxo-pentanoyl-ACP:NADP+ oxidoreductase (EC 1.1.1.0), encoded by MEint2538_CDS_1610.
- 24 UDP-N-acetylglucosamine + Anteisopentadecanoyllipoteichoic acid (n=24), linked, unsubstituted ⇌ 24 UDP + Anteisopentadecanoyllipoteichoic acid (n=24), linked, N-acetyl-D-glucosamine in the cytosol. anteisopentadecanoyl-lipoteichoic acid synthesis (n=24), linked, N-acetylglucosamine substituted (EC 2.7.8.-), encoded by MEint2538_CDS_1750 or MEint2538_CDS_509.
- Glycerone-phosphate → Glycerone in the cytosol. Glycerone phosphate phosphohydrolase (alkaline optimum) (EC 3.1.3.1, 3.1.3.2), encoded by MEint2538_CDS_1958.
- 1-tetradec-7-enoyl-sn-glycerol 3-phosphate → Glycerol-3-phosphate + tetradecenoate in the cytosol. Lysophospholipase L1 (2-acylglycerophosphotidate, n-C14:1) (periplasm) (EC 3.1.1.5), encoded by MEint2538_CDS_1048.
- 14-methyl-trans-pentadec-2-enoyl-ACP → 14-methyl-pentadecanoyl-ACP in the cytosol. 14-methyl-trans-pentadec-2-enoyl-ACP:NAD+ oxidoreductase (A-specific) (EC 1.3.1.0), encoded by MEint2538_CDS_1609.
- Myristoyl-ACP + 1-tetradecanoyl-sn-glycerol 3-phosphate → ACP + 1,2-ditetradecanoyl-sn-glycerol 3-phosphate in the cytosol. 1-tetradecanoyl-sn-glycerol 3-phosphate O-acyltransferase (n-C14:0) (EC 2.3.1.51), encoded by MEint2538_CDS_1329.
- Malonyl-acyl-carrierprotein- + isovaleryl-ACP → ACP + 5-methyl-3-oxo-hexanoyl-ACP in the cytosol. 3-methylbutanoyl-ACP:malonyl-[acyl-carrier-protein] C-acyltransferase (decarboxylating) (EC 2.3.1.0), encoded by (MEint2538_CDS_1887 or MEint2538_CDS_1478 or MEint2538_CDS_1971) and MEint2538_CDS_1973.
- 5-methyl-3-oxo-hexanoyl-ACP ⇌ 5-methyl-3-hydroxy-hexanoyl-ACP in the cytosol. 5-methyl-3-oxo-hexanoyl-ACP:NADP+ oxidoreductase (EC 1.1.1.0), encoded by MEint2538_CDS_1610.
- 4-Hydroxy-L-glutamate ⇌ 4-Hydroxy-2-oxoglutarate in the cytosol. 4-Hydroxy-L-glutamate:2-oxoglutarate aminotransferase (EC 2.6.1.23), encoded by MEint2538_CDS_1173.
- strcoa + 1-octadecanoyl-sn-glycerol 3-phosphate → 1,2-dioctadecanoyl-sn-glycerol 3-phosphate in the cytosol. stearoyl-1-acylglycerol-3-phosphate O-acyltransferase (EC 2.3.1.51), encoded by MEint2538_CDS_1329.
- 24 UDP-N-acetylglucosamine + Isopentadecanoyllipoteichoic acid (n=24), linked, unsubstituted ⇌ 24 UDP + Isopentadecanoyllipoteichoic acid (n=24), linked, N-acetyl-D-glucosamine in the cytosol. isopentadecanoyl-lipoteichoic acid synthesis (n=24), linked, N-acetylglucosamine substituted (EC 2.7.8.-), encoded by MEint2538_CDS_1750 or MEint2538_CDS_509.
- Succinylbenzoyl-CoA → 1-4-Dihydroxy-2-naphthoate in the cytosol. O-Succinylbenzoyl-CoA 1,4-dihydroxy-2-naphthoate-lyase (EC 4.1.3.36), encoded by MEint2538_CDS_1434.
- Fumarate + Menaquinol 8 ⇌ Succinate + Menaquinone 8 in the cytosol. fumarate reductase (EC 1.3.99.1), encoded by (MEint2538_CDS_1288 and MEint2538_CDS_1289) or (unknown gene and MEint2538_CDS_1290 and unknown gene and MEint2538_CDS_1291 and unknown genes or MEint2538_CDS_1289.
- Fumarate + 2-Demethylmenaquinol 8 ⇌ Succinate + 2-Demethylmenaquinone 8 in the cytosol. fumarate reductase (EC 1.3.99.1), encoded by (MEint2538_CDS_1288 and MEint2538_CDS_1289) or MEint2538_CDS_1289 or (unknown gene and MEint2538_CDS_1290 and unknown gene and MEint2538_CDS_1291 and unknown genes.
- 2-Demethylmenaquinone 8 → 2-Demethylmenaquinol 8 in the cytosol. NADH dehydrogenase (demethylmenaquinone-8 & 0 protons) (EC 1.6.5.2, 1.6.5.3), encoded by MEint2538_CDS_1646.
- Menaquinone 8 → Menaquinol 8 in the cytosol. NADH dehydrogenase (menaquinone-8 & 0 protons) (EC 1.6.5.3), encoded by MEint2538_CDS_1646.
- Menaquinol 8 → Menaquinone 8 in the cytosol. cytochrome oxidase bd (menaquinol-8: 2 protons), encoded by MEint2538_CDS_1783 or MEint2538_CDS_1291 or MEint2538_CDS_1782.
- S-Dihydroorotate + Menaquinone 8 → Orotate + Menaquinol 8 in the cytosol. dihydroorotic acid (menaquinone-8) (EC 1.3.3.1), encoded by MEint2538_CDS_1360.
- trdrd → trdox in the cytosol. hydrogen peroxide reductase (thioredoxin) (EC 1.11.1.-), encoded by MEint2538_CDS_1090.
- trdox + Peptide-L-methionine ⇌ trdrd + Peptide-L-methionine (R)-S-oxide in the cytosol. peptide-methionine:thioredoxin-disulfide S-oxidoreductase (EC 1.8.4.12), encoded by MEint2538_CDS_1665.
- 2-Oxobutyrate + 2-Hydroxyethyl-ThPP ⇌ TPP + 2-Aceto-2-hydroxybutanoate in the cytosol. (S)-2-Aceto-2-hydroxybutanoate pyruvate-lyase (carboxylating) (EC 2.2.1.6), encoded by MEint2538_CDS_1487 and MEint2538_CDS_1486.
- TPP + ALCTT ⇌ Pyruvate + 2-Hydroxyethyl-ThPP in the cytosol. 2-Acetolactate pyruvate-lyase (carboxylating) (EC 2.2.1.6), encoded by MEint2538_CDS_1487 and MEint2538_CDS_1486.